Bacillus subtilis subsp. subtilis str. 168 SEED model (ModelSEED/ProjectNotebooks): genome-scale metabolic model of Bacillus subtilis subsp. subtilis str. 168
File iAG612.xml in the GitHub repository ModelSEED/ProjectNotebooks.

The model has 570 reactions, 598 metabolites and 601 genes. Metabolites by compartment: cytosol 479, extracellular 119.
The model file names no subsystems; reactions are grouped by the subsystem or pathway that their identifiers have in BiGG, VMH, KEGG or MetaCyc, so a group may be only a fragment of its pathway.

Subsystems (reactions, genes):
- Reactions with no subsystem: 127, 152
- Transport: 74, 117
- Exchange and demand reactions: 60, 0
- Purine metabolism: 47, 53
- Pyrimidine metabolism: 30, 26
- Cysteine and methionine metabolism: 16, 22
- Pentose phosphate pathway: 15, 16
- Aminoacyl-tRNA biosynthesis: 15, 18
- Phenylalanine, tyrosine and tryptophan biosynthesis: 14, 15
- Arginine and proline metabolism: 14, 14
- Histidine metabolism: 14, 13
- Alanine, aspartate and glutamate metabolism: 13, 21
- Glycolysis / Gluconeogenesis: 12, 21
- Glycine, serine and threonine metabolism: 12, 15
- Pentose and glucuronate interconversions: 12, 12
- Valine, leucine and isoleucine degradation: 11, 13
- Valine, leucine and isoleucine biosynthesis: 6, 7
- Citrate cycle (TCA cycle): 5, 8
- Galactose metabolism: 5, 4
- Propanoate metabolism: 4, 4
- Lysine biosynthesis: 4, 4
- Starch and sucrose metabolism: 4, 6
- Fatty acid biosynthesis: 3, 7
- Methane metabolism: 3, 3
- Fructose and mannose metabolism: 3, 3
- Sulfur metabolism: 2, 3
- Inositol phosphate metabolism: 2, 3
- L-valine degradation I: 2, 2
- beta-Alanine metabolism: 2, 2
- Ubiquinone and other terpenoid-quinone biosynthesis: 2, 7
- Taurine and hypotaurine metabolism: 2, 2
- Streptomycin biosynthesis: 2, 2
- (aminomethyl)phosphonate degradation: 2, 1
- Porphyrin and chlorophyll metabolism: 2, 2
- Pyruvate metabolism: 2, 5
- Pantothenate and CoA biosynthesis: 1, 3
- dipicolinate biosynthesis: 1, 2
- superpathway of branched chain amino acid biosynthesis: 1, 1
- L-isoleucine degradation I: 1, 4
- superpathway of cytosolic glycolysis (plants), pyruvate dehydrogenase and TCA cycle: 1, 1
- Synthesis and degradation of ketone bodies: 1, 1
- 4-deoxy-L-threo-hex-4-enopyranuronate degradation: 1, 1
- heterolactic fermentation: 1, 2
- acetoin degradation: 1, 4
- Butanoate metabolism: 1, 1
- ATP biosynthesis: 1, 9
- superpathway of purine nucleotides de novo biosynthesis II: 1, 1
- Carbon fixation in photosynthetic organisms: 1, 1
- pentose phosphate pathway (oxidative branch) I: 1, 1
- glycerol degradation I: 1, 1
- 1,3-propanediol biosynthesis (engineered): 1, 2
- Glycerolipid metabolism: 1, 1
- Glycerophospholipid metabolism: 1, 1
- Glyoxylate and dicarboxylate metabolism: 1, 2
- Glutathione metabolism: 1, 1
- D-Alanine metabolism: 1, 1
- L-lysine biosynthesis I: 1, 1
- L-malate degradation I: 1, 1
- Phenylalanine metabolism: 1, 2
- pyruvate fermentation to acetate and lactate I: 1, 4
- S-adenosyl-L-methionine cycle I: 1, 1
- Carbon fixation pathways in prokaryotes: 1, 3